One subsystem of Published model iNJ661, a genome-scale metabolic model of Mycobacterium tuberculosis H37Rv: 7 reactions and 7 genes.
The model file names no subsystems; reactions are grouped by the subsystem or pathway that their identifiers have in BiGG, VMH, KEGG or MetaCyc, so a group may be only a fragment of its pathway.

1. alanyl aminopeptidase (cys-gly), EC 3.4.11.1, 3.4.11.2, 3.4.11.23
   Cys-Gly + H2O -> L-Cysteine + Glycine  (cytosol)
   Genes: pepN [Rv2467]

2. 3',5'-bisphosphate nucleotidase, EC 3.1.3.7, 3.1.3.97
   H2O + Adenosine 3',5'-bisphosphate -> AMP + Phosphate  (cytosol)

3. Sulfate adenyltransferase, EC 2.7.7.4
   ATP + GTP + H2O + Sulfate -> Adenosine 5'-phosphosulfate + GDP + Phosphate + Diphosphate  (cytosol)
   Genes: Rv1286 and cysD [Rv1285]

4. adenylyl-sulfate kinase, EC 2.7.1.25
   Adenosine 5'-phosphosulfate + ATP -> ADP + H+ + 3'-Phosphoadenylyl sulfate  (cytosol)
   Genes: Rv1286 and cysD [Rv1285]

5. serine O-acetyltransferase, EC 2.3.1.30
   Acetyl-CoA + L-Serine <-> O-Acetyl-L-serine + CoA  (cytosol)
   Genes: cysE [Rv2335]

6. cysteine synthase, EC 2.5.1.47, 2.5.1.65
   O-Acetyl-L-serine + Hydrogen sulfide -> Acetate + L-Cysteine + H+  (cytosol)
   Genes: cysK2 [Rv0848] or cysK1 [Rv2334] or cysM [Rv1336]

7. sulfite reductase (NADPH2), EC 1.8.1.2
   3 H2O + Hydrogen sulfide + 3 NADP+ <-> 5 H+ + 3 NADPH + Sulfite  (cytosol)

Subsystem: Cysteine Metabolism